Porphyrin metabolism - Escherichia coli clone D i2
KEGG pathway eld00860
Organism: Escherichia coli clone D i2 (Prokaryotes > Bacteria > Enterobacteria > Escherichia)
Derived from the reference map by orthology, which does not show that the pathway is active here.
Class: Metabolism > Metabolism of cofactors and vitamins

[Heme biosynthesis, plants and bacteria, glutamate => heme (module M00121, complete in this genome)]
(1) L-Glutamate => L-Glutamyl-tRNA(Glu). tRNA(Glu) + L-Glutamate + ATP <=> L-Glutamyl-tRNA(Glu) + Diphosphate + AMP (R05578, EC 6.1.1.17). Catalysed by glutamyl-tRNA synthetase: gltX (i02_2732).
(2) L-Glutamyl-tRNA(Glu) => (S)-4-Amino-5-oxopentanoate. L-Glutamyl-tRNA(Glu) + NADPH + H+ <=> (S)-4-Amino-5-oxopentanoate + tRNA(Glu) + NADP+ (R04109, EC 1.2.1.70). Catalysed by glutamyl-tRNA reductase: hemA (i02_1498).
(3) (S)-4-Amino-5-oxopentanoate => 5-Aminolevulinate. 5-Aminolevulinate <=> (S)-4-Amino-5-oxopentanoate (R02272, EC 5.4.3.8). Catalysed by glutamate-1-semialdehyde 2,1-aminomutase: hemL (i02_0174).
(4) 5-Aminolevulinate => Porphobilinogen. 2 5-Aminolevulinate <=> Porphobilinogen + 2 H2O (R00036, EC 4.2.1.24). Catalysed by porphobilinogen synthase: hemB (i02_0459).
(5) Porphobilinogen => Hydroxymethylbilane. 4 Porphobilinogen + H2O <=> Hydroxymethylbilane + 4 Ammonia (R00084, EC 2.5.1.61). Catalysed by hydroxymethylbilane synthase: hemC (i02_4317).
(6) Hydroxymethylbilane => Uroporphyrinogen III. Hydroxymethylbilane <=> Uroporphyrinogen III + H2O (R03165, EC 4.2.1.75). Catalysed by uroporphyrinogen-III synthase: hemD (i02_4316).
(7) Uroporphyrinogen III => Coproporphyrinogen III. Uroporphyrinogen III <=> Coproporphyrinogen III + 4 CO2 (R03197, EC 4.1.1.37). Catalysed by uroporphyrinogen decarboxylase: hemE (i02_4544).
(8) Coproporphyrinogen III => Protoporphyrinogen IX. Coproporphyrinogen III + Oxygen <=> Protoporphyrinogen IX + 2 CO2 + 2 H2O (R03220, EC 1.3.3.3). Catalysed by coproporphyrinogen III oxidase: hemF (i02_2767). Alternatively: Coproporphyrinogen III + 2 S-Adenosyl-L-methionine <=> Protoporphyrinogen IX + 2 CO2 + 2 L-Methionine + 2 5'-Deoxyadenosine (R06895, EC 1.3.98.3). Catalysed by oxygen-independent coproporphyrinogen III oxidase: hemN (i02_4409).
(9) Protoporphyrinogen IX => Protoporphyrin. Protoporphyrinogen IX + 3 Quinone <=> Protoporphyrin + 3 Hydroquinone (R09489, EC 1.3.5.3). Catalysed by menaquinone-dependent protoporphyrinogen oxidase: hemG (i02_4391).
(10) Protoporphyrin => Heme. Protoporphyrin + Fe2+ <=> Heme + 2 H+ (R00310, EC 4.98.1.1). Catalysed by protoporphyrin/coproporphyrin ferrochelatase: hemH (i02_0570).

[Siroheme biosynthesis, glutamyl-tRNA => siroheme (module M00846, complete in this genome)]
(1) L-Glutamyl-tRNA(Glu) => (S)-4-Amino-5-oxopentanoate. Reaction R04109 (hemA), as in step 2 of module M00121.
(2) (S)-4-Amino-5-oxopentanoate => 5-Aminolevulinate. Reaction R02272 (hemL), as in step 3 of module M00121.
(3) 5-Aminolevulinate => Porphobilinogen. Reaction R00036 (hemB), as in step 4 of module M00121.
(4) Porphobilinogen => Hydroxymethylbilane. Reaction R00084 (hemC), as in step 5 of module M00121.
(5) Hydroxymethylbilane => Uroporphyrinogen III. Reaction R03165 (hemD), as in step 6 of module M00121.
(6) Uroporphyrinogen III => Precorrin 2. 2 S-Adenosyl-L-methionine + Uroporphyrinogen III <=> 2 S-Adenosyl-L-homocysteine + Precorrin 2 (R03194, EC 2.1.1.107). Catalysed by uroporphyrin-III C-methyltransferase / precorrin-2 dehydrogenase / sirohydrochlorin ferrochelatase: cysG (i02_3816); uroporphyrin-III C-methyltransferase: hemX (i02_4315).
(7) Precorrin 2 => Sirohydrochlorin. Precorrin 2 + NAD+ <=> Sirohydrochlorin + NADH + H+ (R03947, EC 1.3.1.76). Catalysed by uroporphyrin-III C-methyltransferase / precorrin-2 dehydrogenase / sirohydrochlorin ferrochelatase: cysG.
(8) Sirohydrochlorin => Siroheme. Siroheme + 2 H+ <=> Fe2+ + Sirohydrochlorin (R02864, EC 4.99.1.4). Catalysed by uroporphyrin-III C-methyltransferase / precorrin-2 dehydrogenase / sirohydrochlorin ferrochelatase: cysG.

[Cobalamin biosynthesis, cobyrinate a,c-diamide => cobalamin (module M00122, partly present)]
(1) Cob(II)yrinate a,c diamide => Adenosyl cobyrinate a,c diamide. 2 ATP + 2 Cob(II)yrinate a,c diamide + [Reduced NADPH---hemoprotein reductase] <=> 2 Triphosphate + 2 Adenosyl cobyrinate a,c diamide + [Oxidized NADPH---hemoprotein reductase] (R12184, EC 2.5.1.17). Catalysed by cob(I)alamin adenosyltransferase: btuR (i02_1566).
(2) Adenosyl cobyrinate a,c diamide => Adenosyl cobyrinate hexaamide. Reaction R05225. No gene is listed for this step.
(3) Adenosyl cobyrinate hexaamide => Adenosyl cobinamide. Reaction R07302. No gene is listed for this step.
(4) Adenosyl cobinamide => Adenosyl cobinamide phosphate. Adenosyl cobinamide + ATP <=> Adenosyl cobinamide phosphate + ADP (R05221, EC 2.7.1.156). Catalysed by adenosylcobinamide kinase / adenosylcobinamide-phosphate guanylyltransferase: cobU (i02_2289). Alternatively: Adenosyl cobinamide + GTP <=> Adenosyl cobinamide phosphate + GDP (R06558, EC 2.7.1.156). Catalysed by adenosylcobinamide kinase / adenosylcobinamide-phosphate guanylyltransferase: cobU.
(5) Adenosyl cobinamide phosphate => Adenosine-GDP-cobinamide. Adenosyl cobinamide phosphate + GTP <=> Adenosine-GDP-cobinamide + Diphosphate (R05222, EC 2.7.7.62). Catalysed by adenosylcobinamide kinase / adenosylcobinamide-phosphate guanylyltransferase: cobU.
(6) New starting compound: Dimethylbenzimidazole => N1-(5-Phospho-alpha-D-ribosyl)-5,6-dimethylbenzimidazole. Nicotinate D-ribonucleotide + Dimethylbenzimidazole <=> Nicotinate + N1-(5-Phospho-alpha-D-ribosyl)-5,6-dimethylbenzimidazole + H+ (R04148, EC 2.4.2.21). Catalysed by nicotinate-nucleotide--dimethylbenzimidazole phosphoribosyltransferase: cobT (i02_2287).
(7) N1-(5-Phospho-alpha-D-ribosyl)-5,6-dimethylbenzimidazole => alpha-Ribazole. N1-(5-Phospho-alpha-D-ribosyl)-5,6-dimethylbenzimidazole + H2O <=> alpha-Ribazole + Orthophosphate (R04594, EC 3.1.3.73). Catalysed by alpha-ribazole phosphatase: phpB (i02_0698).
(8) Adenosine-GDP-cobinamide + alpha-Ribazole => Cobamide coenzyme. Cobamide coenzyme + GMP <=> Adenosine-GDP-cobinamide + alpha-Ribazole (R05223, EC 2.7.8.26). Catalysed by adenosylcobinamide-GDP ribazoletransferase: cobS (i02_2288).

[Further reactions]
- Coproporphyrin III => Fe-coproporphyrin III. Fe-coproporphyrin III + 2 H+ <=> Coproporphyrin III + Fe2+ (R11329, EC 4.99.1.9). Catalysed by protoporphyrin/coproporphyrin ferrochelatase: hemH.
- Cob(I)yrinate a,c diamide => Adenosyl cobyrinate a,c diamide. Cob(I)yrinate a,c diamide + ATP <=> Adenosyl cobyrinate a,c diamide + Triphosphate (R05220, EC 2.5.1.17). Catalysed by cob(I)alamin adenosyltransferase: btuR.
- Uroporphyrinogen I => Coproporphyrinogen I. Uroporphyrinogen I <=> Coproporphyrinogen I + 4 CO2 (R04972, EC 4.1.1.37). Catalysed by uroporphyrinogen decarboxylase: hemE.
- Fe2+ => Fe3+. Oxygen + 4 Fe2+ + 4 H+ <=> 4 Fe3+ + 2 H2O (R00078, EC 1.16.3.1). Catalysed by bacterioferritin: bfr (i02_3781).
- Bilirubin beta-diglucuronide => D-Urobilinogen. Bilirubin beta-diglucuronide + 2 H2O + 3 Reduced acceptor <=> D-Urobilinogen + 2 D-Glucuronate + 3 Acceptor (R04979, EC 3.2.1.31). Catalysed by beta-glucuronidase: uidA (i02_1829).
- Heme => Heme O. Heme + H2O + trans,trans-Farnesyl diphosphate <=> Heme O + Diphosphate (R07411, EC 2.5.1.141). Catalysed by heme o synthase: cyoE (i02_0520).
- Cob(I)alamin => Cobamide coenzyme. ATP + Cob(I)alamin <=> Triphosphate + Cobamide coenzyme (R01492, EC 2.5.1.154, 2.5.1.17). Catalysed by ethanolamine utilization cobalamin adenosyltransferase: i02_2781; cob(I)alamin adenosyltransferase: btuR.
- Cobinamide => Adenosyl cobinamide. ATP + Cobinamide <=> Triphosphate + Adenosyl cobinamide (R07268, EC 2.5.1.17). Catalysed by cob(I)alamin adenosyltransferase: btuR.

[Modules complete in this genome]
- Heme biosynthesis, plants and bacteria, glutamate => heme (M00121)
- Siroheme biosynthesis, glutamyl-tRNA => siroheme (M00846)
